Metabolic pathways - Novosphingobium sp. P6W (part 3 of 9)
KEGG pathway nov01100
Organism: Novosphingobium sp. P6W (Prokaryotes > Bacteria > Alphaproteobacteria > Novosphingobium)
The steps and any description are KEGG's general ones. This genome's genes are matched to them by orthology.
Only part of this genome's gene assignments is listed here.

[Adenine ribonucleotide degradation, AMP => Urate (module M00958, complete in this genome)]
(6) Hypoxanthine <=> Xanthine. Hypoxanthine + NAD+ + H2O <=> Xanthine + NADH + H+ (R01768, EC 1.17.1.4). Catalysed by xanthine dehydrogenase YagR molybdenum-binding subunit: TQ38_004935, TQ38_012825; xanthine dehydrogenase YagS FAD-binding subunit: TQ38_004930, TQ38_012830; xanthine dehydrogenase small subunit: xdhA (TQ38_012750); xanthine dehydrogenase large subunit: xdhB (TQ38_012745); xanthine dehydrogenase YagT iron-sulfur-binding subunit: TQ38_004925, TQ38_012835.
(7) Xanthine <=> Urate. Xanthine + NAD+ + H2O <=> Urate + NADH + H+ (R02103, EC 1.17.1.4). Catalysed by xanthine dehydrogenase YagR molybdenum-binding subunit: TQ38_004935, TQ38_012825; xanthine dehydrogenase YagS FAD-binding subunit: TQ38_004930, TQ38_012830; xanthine dehydrogenase small subunit: xdhA; xanthine dehydrogenase large subunit: xdhB; xanthine dehydrogenase YagT iron-sulfur-binding subunit: TQ38_004925, TQ38_012835.

[Ornithine biosynthesis, glutamate => ornithine (module M00028, complete in this genome)]
(1) L-Glutamate <=> N-Acetyl-L-glutamate. Acetyl-CoA + L-Glutamate <=> CoA + N-Acetyl-L-glutamate (R00259, EC 2.3.1.1). Catalysed by glutamate N-acetyltransferase / amino-acid N-acetyltransferase: TQ38_007500.
(2) N-Acetyl-L-glutamate <=> N-Acetyl-L-glutamate 5-phosphate. ATP + N-Acetyl-L-glutamate <=> ADP + N-Acetyl-L-glutamate 5-phosphate (R02649, EC 2.7.2.8). Catalysed by acetylglutamate kinase: argB (TQ38_003855).
(3) N-Acetyl-L-glutamate 5-phosphate <=> N-Acetyl-L-glutamate 5-semialdehyde. N-Acetyl-L-glutamate 5-semialdehyde + Orthophosphate + NADP+ <=> N-Acetyl-L-glutamate 5-phosphate + NADPH + H+ (R03443, EC 1.2.1.38). Catalysed by N-acetyl-gamma-glutamyl-phosphate reductase: argC (TQ38_015505).
(4) N-Acetyl-L-glutamate 5-semialdehyde <=> N-Acetylornithine. N-Acetylornithine + 2-Oxoglutarate <=> N-Acetyl-L-glutamate 5-semialdehyde + L-Glutamate (R02283, EC 2.6.1.11). Catalysed by acetylornithine/N-succinyldiaminopimelate aminotransferase: TQ38_016080.
(5) N-Acetylornithine <=> L-Ornithine. N-Acetylornithine + L-Glutamate <=> L-Ornithine + N-Acetyl-L-glutamate (R02282, EC 2.3.1.35). Catalysed by glutamate N-acetyltransferase / amino-acid N-acetyltransferase: TQ38_007500.

[Guanine ribonucleotide biosynthesis, IMP => GDP,GTP (module M00050, complete in this genome)]
(1) IMP <=> Xanthosine 5'-phosphate. IMP + NAD+ + H2O <=> Xanthosine 5'-phosphate + NADH + H+ (R01130, EC 1.1.1.205). Catalysed by IMP dehydrogenase: TQ38_010625.
(2) Xanthosine 5'-phosphate <=> GMP. ATP + Xanthosine 5'-phosphate + Ammonia <=> AMP + Diphosphate + GMP (R01230, EC 6.3.5.2). Catalysed by GMP synthase (glutamine-hydrolysing): TQ38_007840, TQ38_015390. Alternatively: ATP + Xanthosine 5'-phosphate + L-Glutamine + H2O <=> AMP + Diphosphate + GMP + L-Glutamate (R01231, EC 6.3.5.2). Catalysed by GMP synthase (glutamine-hydrolysing): TQ38_007840, TQ38_015390.
(3) GMP <=> GDP. ATP + GMP <=> ADP + GDP (R00332, EC 2.7.4.8). Catalysed by guanylate kinase: TQ38_014480.
(4) GDP <=> GTP. ATP + GDP <=> ADP + GTP (R00330, EC 2.7.4.6). Catalysed by nucleoside-diphosphate kinase: TQ38_007270.

[Pyrimidine ribonucleotide biosynthesis, UMP => UDP/UTP,CDP/CTP (module M00052, complete in this genome)]
(1) UMP <=> UDP. ATP + UMP <=> ADP + UDP (R00158, EC 2.7.4.22). Catalysed by uridylate kinase: TQ38_012145.
(2) UDP <=> UTP. ATP + UDP <=> ADP + UTP (R00156, EC 2.7.4.6). Catalysed by nucleoside-diphosphate kinase: TQ38_007270.
(3) UTP <=> CTP. ATP + UTP + Ammonia <=> ADP + Orthophosphate + CTP (R00571, EC 6.3.4.2). Catalysed by CTP synthase: TQ38_008420. Alternatively: ATP + UTP + L-Glutamine + H2O <=> ADP + Orthophosphate + CTP + L-Glutamate (R00573, EC 6.3.4.2). Catalysed by CTP synthase: TQ38_008420.
(4) CTP <=> CDP. ATP + CDP <=> ADP + CTP (R00570, EC 2.7.4.6). Catalysed by nucleoside-diphosphate kinase: TQ38_007270.

[Ectoine biosynthesis, aspartate => ectoine (module M00033, complete in this genome)]
(1) L-Aspartate <=> 4-Phospho-L-aspartate. Reaction R00480 (TQ38_002840, TQ38_019220), as in step 1 of module M00016.
(2) 4-Phospho-L-aspartate <=> L-Aspartate 4-semialdehyde. Reaction R02291 (TQ38_007105, TQ38_015650), as in step 2 of module M00016.
(3) L-Aspartate 4-semialdehyde <=> L-2,4-Diaminobutanoate. L-Glutamate + L-Aspartate 4-semialdehyde <=> 2-Oxoglutarate + L-2,4-Diaminobutanoate (R06977, EC 2.6.1.76). Catalysed by diaminobutyrate-2-oxoglutarate transaminase: ectB (TQ38_019235).
(4) L-2,4-Diaminobutanoate <=> N(gamma)-Acetyldiaminobutyrate. L-2,4-Diaminobutanoate + Acetyl-CoA <=> N(gamma)-Acetyldiaminobutyrate + CoA (R06978, EC 2.3.1.178). Catalysed by L-2,4-diaminobutyric acid acetyltransferase: ectA (TQ38_019240).
(5) N(gamma)-Acetyldiaminobutyrate <=> Ectoine. N(gamma)-Acetyldiaminobutyrate <=> H2O + Ectoine (R06979, EC 4.2.1.108). Catalysed by L-ectoine synthase: TQ38_019230.

[Glucuronate degradation, glucuronate => pyruvate + glyceraldehyde-3P (module M00061, complete in this genome)]
(1) D-Glucuronate <=> D-Fructuronate (R01482, EC 5.3.1.12). Catalysed by glucuronate isomerase: TQ38_020720, TQ38_024095.
(2) D-Fructuronate <=> D-Mannonate. D-Mannonate + NAD+ <=> D-Fructuronate + NADH + H+ (R02454, EC 1.1.1.57). Catalysed by fructuronate reductase: TQ38_020725, TQ38_024100.
(3) D-Mannonate <=> 2-Dehydro-3-deoxy-D-gluconate. D-Mannonate <=> 2-Dehydro-3-deoxy-D-gluconate + H2O (R05606, EC 4.2.1.8). Catalysed by mannonate dehydratase: TQ38_020710.
(4) 2-Dehydro-3-deoxy-D-gluconate <=> 2-Dehydro-3-deoxy-6-phospho-D-gluconate. ATP + 2-Dehydro-3-deoxy-D-gluconate <=> ADP + 2-Dehydro-3-deoxy-6-phospho-D-gluconate (R01541, EC 2.7.1.45). Catalysed by 2-dehydro-3-deoxygluconokinase: TQ38_023910, TQ38_024175.
(5) 2-Dehydro-3-deoxy-6-phospho-D-gluconate <=> Pyruvate + D-Glyceraldehyde 3-phosphate. 2-Dehydro-3-deoxy-6-phospho-D-gluconate <=> D-Glyceraldehyde 3-phosphate + Pyruvate (R05605, EC 4.1.2.14). Catalysed by 2-dehydro-3-deoxyphosphogluconate aldolase / (4S)-4-hydroxy-2-oxoglutarate aldolase: TQ38_014115.

[Pentose phosphate pathway, non-oxidative phase, fructose-6P => ribose-5P (module M00007, complete in this genome)]
(1) D-Fructose 6-phosphate + D-Glyceraldehyde 3-phosphate <=> D-Erythrose 4-phosphate + D-Xylulose 5-phosphate (R01067, EC 2.2.1.1). Catalysed by transketolase: tkt (TQ38_007685).
(2) D-Erythrose 4-phosphate + D-Fructose 6-phosphate <=> Sedoheptulose 7-phosphate + D-Glyceraldehyde 3-phosphate. Sedoheptulose 7-phosphate + D-Glyceraldehyde 3-phosphate <=> D-Erythrose 4-phosphate + D-Fructose 6-phosphate (R08575, EC 2.2.1.2). Catalysed by transaldolase: fsa (TQ38_008000).
(3) Sedoheptulose 7-phosphate + D-Glyceraldehyde 3-phosphate <=> D-Ribose 5-phosphate + D-Xylulose 5-phosphate (R01641, EC 2.2.1.1). Catalysed by transketolase: tkt.
(4) D-Xylulose 5-phosphate <=> D-Ribulose 5-phosphate. D-Ribulose 5-phosphate <=> D-Xylulose 5-phosphate (R01529, EC 5.1.3.1). Catalysed by ribulose-phosphate 3-epimerase: TQ38_016450.
(5) D-Ribulose 5-phosphate <=> D-Ribose 5-phosphate. D-Ribose 5-phosphate <=> D-Ribulose 5-phosphate (R01056, EC 5.3.1.6). Catalysed by ribose 5-phosphate isomerase B: rpiB (TQ38_010070).

[Coenzyme A biosynthesis, pantothenate => CoA (module M00120, complete in this genome)]
(1) Pantothenate <=> D-4'-Phosphopantothenate. ATP + Pantothenate <=> ADP + D-4'-Phosphopantothenate (R03018, EC 2.7.1.33). Catalysed by type III pantothenate kinase: TQ38_008285.
(2) D-4'-Phosphopantothenate <=> (R)-4'-Phosphopantothenoyl-L-cysteine. CTP + D-4'-Phosphopantothenate + L-Cysteine <=> CMP + Diphosphate + (R)-4'-Phosphopantothenoyl-L-cysteine (R04231, EC 6.3.2.5). Catalysed by phosphopantothenoylcysteine decarboxylase / phosphopantothenate---cysteine ligase: TQ38_003020.
(3) (R)-4'-Phosphopantothenoyl-L-cysteine <=> Pantetheine 4'-phosphate. (R)-4'-Phosphopantothenoyl-L-cysteine <=> Pantetheine 4'-phosphate + CO2 (R03269, EC 4.1.1.36). Catalysed by phosphopantothenoylcysteine decarboxylase / phosphopantothenate---cysteine ligase: TQ38_003020.
(4) Pantetheine 4'-phosphate <=> Dephospho-CoA. ATP + Pantetheine 4'-phosphate <=> Diphosphate + Dephospho-CoA (R03035, EC 2.7.7.3). Catalysed by pantetheine-phosphate adenylyltransferase: TQ38_010145.
(5) Dephospho-CoA <=> CoA. ATP + Dephospho-CoA <=> ADP + CoA (R00130, EC 2.7.1.24). Catalysed by dephospho-CoA kinase: TQ38_000645.

[Biotin biosynthesis, pimeloyl-ACP/CoA => biotin (module M00123, complete in this genome)]
(1) Pimeloyl-[acyl-carrier protein] <=> 8-Amino-7-oxononanoate. Pimeloyl-[acyl-carrier protein] + L-Alanine <=> 8-Amino-7-oxononanoate + Acyl-carrier protein + CO2 (R10124, EC 2.3.1.47). Catalysed by 8-amino-7-oxononanoate synthase: bioF (TQ38_015460).
(2) New starting compound: Pimeloyl-CoA <=> 8-Amino-7-oxononanoate. Pimeloyl-CoA + L-Alanine <=> 8-Amino-7-oxononanoate + CoA + CO2 (R03210, EC 2.3.1.47). Catalysed by 8-amino-7-oxononanoate synthase: bioF.
(3) 8-Amino-7-oxononanoate <=> 7,8-Diaminononanoate. S-Adenosyl-L-methionine + 8-Amino-7-oxononanoate <=> S-Adenosyl-4-methylthio-2-oxobutanoate + 7,8-Diaminononanoate (R03231, EC 2.6.1.62). Catalysed by adenosylmethionine---8-amino-7-oxononanoate aminotransferase: TQ38_015480.
(4) 7,8-Diaminononanoate <=> Dethiobiotin. ATP + 7,8-Diaminononanoate + CO2 <=> ADP + Orthophosphate + Dethiobiotin (R03182, EC 6.3.3.3). Catalysed by dethiobiotin synthetase: TQ38_015475.
(5) Dethiobiotin <=> Biotin. Dethiobiotin + Sulfur donor + 2 S-Adenosyl-L-methionine + 2 e- + 2 H+ <=> Biotin + 2 L-Methionine + 2 5'-Deoxyadenosine (R01078, EC 2.8.1.6). Catalysed by biotin synthase: bioB (TQ38_011165).

[Galactonate degradation, De Ley-Doudoroff pathway, galactonate => glycerate-3P (module M00552, complete in this genome)]
(1) D-Galactonate <=> 2-Dehydro-3-deoxy-D-galactonate. D-Galactonate <=> 2-Dehydro-3-deoxy-D-galactonate + H2O (R03033, EC 4.2.1.6). Catalysed by galactonate dehydratase: TQ38_023060.
(2) 2-Dehydro-3-deoxy-D-galactonate <=> 2-Dehydro-3-deoxy-6-phospho-D-galactonate. ATP + 2-Dehydro-3-deoxy-D-galactonate <=> ADP + 2-Dehydro-3-deoxy-6-phospho-D-galactonate (R03387, EC 2.7.1.58). Catalysed by 2-dehydro-3-deoxygalactonokinase: TQ38_023080, TQ38_025745.
(3) 2-Dehydro-3-deoxy-6-phospho-D-galactonate <=> D-Glyceraldehyde 3-phosphate. 2-Dehydro-3-deoxy-6-phospho-D-galactonate <=> Pyruvate + D-Glyceraldehyde 3-phosphate (R01064, EC 4.1.2.21). Catalysed by 2-dehydro-3-deoxyphosphogalactonate aldolase: TQ38_025740.
(4) D-Glyceraldehyde 3-phosphate <=> 3-Phospho-D-glyceroyl phosphate. Reaction R01061 (gap), as in step 5 of module M00003.
(5) 3-Phospho-D-glyceroyl phosphate <=> 3-Phospho-D-glycerate. Reaction R01512 (pgk), as in step 4 of module M00003.

[Molybdenum cofactor biosynthesis, GTP => molybdenum cofactor (module M00880, complete in this genome)]
(1) GTP <=> (8S)-3',8-Cyclo-7,8-dihydroguanosine 5'-triphosphate. GTP + S-Adenosyl-L-methionine + Reduced acceptor <=> (8S)-3',8-Cyclo-7,8-dihydroguanosine 5'-triphosphate + 5'-Deoxyadenosine + L-Methionine + Acceptor (R09394, EC 4.1.99.22). Catalysed by GTP 3',8-cyclase: moaA (TQ38_015060).
(2) (8S)-3',8-Cyclo-7,8-dihydroguanosine 5'-triphosphate <=> Precursor Z. (8S)-3',8-Cyclo-7,8-dihydroguanosine 5'-triphosphate + H2O <=> Precursor Z + Diphosphate (R11372, EC 4.6.1.17). Catalysed by cyclic pyranopterin monophosphate synthase: moaC (TQ38_008370).
(3) Precursor Z <=> Molybdopterin. Precursor Z + 2 Thiocarboxy-[sulfur-carrier protein] <=> Molybdopterin + 2 Sulfur-carrier protein (R09395, EC 2.8.1.12). Catalysed by molybdopterin synthase catalytic subunit: TQ38_015050.
(4) Molybdopterin <=> Adenylated molybdopterin. ATP + Molybdopterin <=> Diphosphate + Adenylated molybdopterin (R09726, EC 2.7.7.75). Catalysed by molybdopterin adenylyltransferase: moaB (TQ38_011370).
(5) Adenylated molybdopterin <=> Molybdoenzyme molybdenum cofactor. Adenylated molybdopterin + Molybdate <=> Molybdoenzyme molybdenum cofactor + AMP + H2O (R09735, EC 2.10.1.1). Catalysed by molybdopterin molybdotransferase: TQ38_008365, TQ38_022840.

[Adenine ribonucleotide biosynthesis, IMP => ADP,ATP (module M00049, complete in this genome)]
(1) IMP <=> N6-(1,2-Dicarboxyethyl)-AMP. GTP + IMP + L-Aspartate <=> GDP + Orthophosphate + N6-(1,2-Dicarboxyethyl)-AMP (R01135, EC 6.3.4.4). Catalysed by adenylosuccinate synthase: TQ38_012600.
(2) N6-(1,2-Dicarboxyethyl)-AMP <=> AMP. N6-(1,2-Dicarboxyethyl)-AMP <=> Fumarate + AMP (R01083, EC 4.3.2.2). Catalysed by adenylosuccinate lyase: TQ38_012330.
(3) AMP <=> ADP. ATP + AMP <=> 2 ADP (R00127, EC 2.7.4.3). Catalysed by adenylate kinase: TQ38_013425.
(4) ADP <=> ATP. ATP + NDP <=> ADP + Nucleoside triphosphate (R00331, EC 2.7.4.6). Catalysed by nucleoside-diphosphate kinase: TQ38_007270.

[Entner-Doudoroff pathway, glucose-6P => glyceraldehyde-3P + pyruvate (module M00008, complete in this genome)]
(1) beta-D-Glucose 6-phosphate <=> D-Glucono-1,5-lactone 6-phosphate. beta-D-Glucose 6-phosphate + NADP+ <=> D-Glucono-1,5-lactone 6-phosphate + NADPH + H+ (R02736, EC 1.1.1.363, 1.1.1.49). Catalysed by glucose-6-phosphate 1-dehydrogenase: zwf (TQ38_014100).
(2) D-Glucono-1,5-lactone 6-phosphate <=> 6-Phospho-D-gluconate. D-Glucono-1,5-lactone 6-phosphate + H2O <=> 6-Phospho-D-gluconate (R02035, EC 3.1.1.31). Catalysed by 6-phosphogluconolactonase: TQ38_003630.
(3) 6-Phospho-D-gluconate <=> 2-Dehydro-3-deoxy-6-phospho-D-gluconate. 6-Phospho-D-gluconate <=> 2-Dehydro-3-deoxy-6-phospho-D-gluconate + H2O (R02036, EC 4.2.1.12). Catalysed by phosphogluconate dehydratase: TQ38_014105.
(4) 2-Dehydro-3-deoxy-6-phospho-D-gluconate <=> D-Glyceraldehyde 3-phosphate + Pyruvate. Reaction R05605 (TQ38_014115), as in step 5 of module M00061.

[Assimilatory sulfate reduction, sulfate => H2S (module M00176, complete in this genome)]
(1) Sulfate <=> Adenylyl sulfate. ATP + Sulfate <=> Diphosphate + Adenylyl sulfate (R00529, EC 2.7.7.4). Catalysed by bifunctional enzyme CysN/CysC: TQ38_010810; sulfate adenylyltransferase subunit 2: TQ38_010815.
(2) Adenylyl sulfate <=> 3'-Phosphoadenylyl sulfate. ATP + Adenylyl sulfate <=> ADP + 3'-Phosphoadenylyl sulfate (R00509, EC 2.7.1.25). Catalysed by bifunctional enzyme CysN/CysC: TQ38_010810.
(3) 3'-Phosphoadenylyl sulfate <=> Sulfite. Thioredoxin + 3'-Phosphoadenylyl sulfate <=> Thioredoxin disulfide + Sulfite + Adenosine 3',5'-bisphosphate (R02021, EC 1.8.4.8). Catalysed by phosphoadenosine phosphosulfate reductase: TQ38_013160.
(4) Sulfite <=> Hydrogen sulfide. Hydrogen sulfide + 3 NADP+ + 3 H2O <=> Sulfite + 3 NADPH + 3 H+ (R00858, EC 1.8.1.2). Catalysed by sulfite reductase (NADPH) flavoprotein alpha-component: TQ38_006820, TQ38_022800; sulfite reductase (NADPH) hemoprotein beta-component: TQ38_013150.

[Glycine cleavage system (module M00621, complete in this genome)]
(1) Glycine + Lipoylprotein <=> [Protein]-S8-aminomethyldihydrolipoyllysine + CO2 (R03425, EC 1.4.4.2). Catalysed by glycine cleavage system P protein (glycine dehydrogenase) subunit 1: TQ38_010245; glycine cleavage system P protein (glycine dehydrogenase) subunit 2: TQ38_010240.
(2) [Protein]-S8-aminomethyldihydrolipoyllysine + Tetrahydrofolate <=> Dihydrolipoylprotein + 5,10-Methylenetetrahydrofolate + Ammonia (R04125, EC 2.1.2.10). Catalysed by glycine cleavage system T protein (aminomethyltransferase): TQ38_010255.
(3) Dihydrolipoylprotein <=> Lipoylprotein. Dihydrolipoylprotein + NAD+ <=> Lipoylprotein + NADH + H+ (R03815, EC 1.8.1.4). Catalysed by dihydrolipoyl dehydrogenase: lpdA.
(4) From the substrate of step 2: Glycine + Tetrahydrofolate <=> Ammonia + 5,10-Methylenetetrahydrofolate. Glycine + Tetrahydrofolate + NAD+ <=> 5,10-Methylenetetrahydrofolate + Ammonia + CO2 + NADH + H+ (R01221, EC 1.4.1.27). Catalysed by glycine cleavage system P protein (glycine dehydrogenase) subunit 1: TQ38_010245; glycine cleavage system P protein (glycine dehydrogenase) subunit 2: TQ38_010240; dihydrolipoyl dehydrogenase: lpdA; glycine cleavage system T protein (aminomethyltransferase): TQ38_010255; glycine cleavage system H protein: gcvH (TQ38_010250).

[Leucine biosynthesis, 2-oxoisovalerate => 2-oxoisocaproate (module M00432, complete in this genome)]
(1) 3-Methyl-2-oxobutanoic acid + Acetyl-CoA <=> alpha-Isopropylmalate. alpha-Isopropylmalate + CoA <=> Acetyl-CoA + 3-Methyl-2-oxobutanoic acid + H2O (R01213, EC 2.3.3.13). Catalysed by 2-isopropylmalate synthase: leuA (TQ38_007935).
(2) alpha-Isopropylmalate => (2R,3S)-3-Isopropylmalate. alpha-Isopropylmalate <=> 2-Isopropylmaleate + H2O (R03968, EC 4.2.1.33). Catalysed by 3-isopropylmalate/(R)-2-methylmalate dehydratase large subunit: leuC (TQ38_004235), leuC (TQ38_023410), TQ38_023515; 3-isopropylmalate/(R)-2-methylmalate dehydratase small subunit: leuD (TQ38_004225), leuD (TQ38_023405), leuD (TQ38_023510). Then: (2R,3S)-3-Isopropylmalate <=> 2-Isopropylmaleate + H2O (R04001, EC 4.2.1.33). Catalysed by 3-isopropylmalate/(R)-2-methylmalate dehydratase large subunit: leuC, TQ38_023515; 3-isopropylmalate/(R)-2-methylmalate dehydratase small subunit: leuD.
(3) (2R,3S)-3-Isopropylmalate <=> 4-Methyl-2-oxopentanoate. (2R,3S)-3-Isopropylmalate + NAD+ <=> (2S)-2-Isopropyl-3-oxosuccinate + NADH + H+ (R04426, EC 1.1.1.85). Catalysed by 3-isopropylmalate dehydrogenase: leuB (TQ38_011895). Then: 4-Methyl-2-oxopentanoate + CO2 <=> (2S)-2-Isopropyl-3-oxosuccinate (R01652). Non-enzymatic.

[Fatty acid biosynthesis, initiation (module M00082, complete in this genome)]
(1) Acetyl-CoA <=> Malonyl-CoA. ATP + Acetyl-CoA + HCO3- <=> ADP + Orthophosphate + Malonyl-CoA (R00742, EC 6.4.1.2). Catalysed by acetyl-CoA carboxylase, biotin carboxylase subunit: accC (TQ38_013210); acetyl-CoA carboxylase carboxyl transferase subunit alpha: TQ38_013215; acetyl-CoA carboxylase carboxyl transferase subunit beta: TQ38_013200; acetyl-CoA carboxylase biotin carboxyl carrier protein: accB (TQ38_013205).
(2) Malonyl-CoA <=> Malonyl-[acyl-carrier protein]. Malonyl-CoA + Acyl-carrier protein <=> CoA + Malonyl-[acyl-carrier protein] (R01626, EC 2.3.1.39). Catalysed by [acyl-carrier-protein] S-malonyltransferase: fabD (TQ38_011455).
(3) From the substrate of step 1: Acetyl-CoA <=> Acetyl-[acyl-carrier protein]. Reaction R01624.
(4) Acetyl-[acyl-carrier protein] + Malonyl-[acyl-carrier protein] <=> Acetoacetyl-[acp]. Reaction R04355 (fabF), as in step 1 of module M00083.
- Alternative to steps 3-4: Acetyl-CoA + Malonyl-[acyl-carrier protein] <=> Acetoacetyl-[acp]. Acetyl-CoA + Malonyl-[acyl-carrier protein] <=> Acetoacetyl-[acp] + CoA + CO2 (R10707, EC 2.3.1.180). Catalysed by 3-oxoacyl-[acyl-carrier-protein] synthase III: TQ38_008060, TQ38_018675.

[dTDP-L-Rha biosynthesis, Glc-1P => dTDP-L-Rha (module M00793, complete in this genome)]
(1) D-Glucose 1-phosphate <=> dTDP-glucose. dTTP + D-Glucose 1-phosphate <=> Diphosphate + dTDP-glucose (R02328, EC 2.7.7.24). Catalysed by glucose-1-phosphate thymidylyltransferase: rfbA (TQ38_003600).
(2) dTDP-glucose <=> dTDP-4-oxo-6-deoxy-D-glucose. dTDP-glucose <=> dTDP-4-oxo-6-deoxy-D-glucose + H2O (R06513, EC 4.2.1.46). Catalysed by dTDP-glucose 4,6-dehydratase: rfbB (TQ38_003615).
(3) dTDP-4-oxo-6-deoxy-D-glucose <=> dTDP-4-dehydro-beta-L-rhamnose (R06514, EC 5.1.3.13). Catalysed by dTDP-4-dehydrorhamnose 3,5-epimerase: rfbC (TQ38_003605).
(4) dTDP-4-dehydro-beta-L-rhamnose <=> dTDP-L-rhamnose. dTDP-L-rhamnose + NADP+ <=> dTDP-4-dehydro-beta-L-rhamnose + NADPH + H+ (R02777, EC 1.1.1.133). Catalysed by dTDP-4-dehydrorhamnose reductase: rfbD (TQ38_003610).

[Lipoic acid biosynthesis, plants and bacteria, octanoyl-ACP => dihydrolipoyl-E2/H (module M00881, complete in this genome)]
(1) Octanoyl-[acp] <=> [Lipoyl-carrier protein E2]-N6-octanoyl-L-lysine. Octanoyl-[acp] + Lipoyl-carrier protein E2 <=> [Lipoyl-carrier protein E2]-N6-octanoyl-L-lysine + Acyl-carrier protein (R12427, EC 2.3.1.181). Catalysed by lipoyl(octanoyl) transferase: TQ38_003675.
(2) [Lipoyl-carrier protein E2]-N6-octanoyl-L-lysine <=> Enzyme N6-(dihydrolipoyl)lysine. [Lipoyl-carrier protein E2]-N6-octanoyl-L-lysine + [Fe-S] cluster scaffold protein carrying a [4Fe-4S]2+ cluster + 2 S-Adenosyl-L-methionine + 2 Reduced [2Fe-2S] ferredoxin + 8 H+ <=> Enzyme N6-(dihydrolipoyl)lysine + [Fe-S] cluster scaffold protein + 2 Hydrogen sulfide + 4 Fe2+ + 2 L-Methionine + 2 5'-Deoxyadenosine + 2 Oxidized [2Fe-2S] ferredoxin (R12423, EC 2.8.1.8). Catalysed by lipoyl synthase: lipA (TQ38_009490).
(3) From the substrate of step 1: Octanoyl-[acp] <=> [Glycine cleavage system H]-N6-octanoyl-L-lysine. Octanoyl-[acp] + Glycine cleavage system H <=> [Glycine cleavage system H]-N6-octanoyl-L-lysine + Acyl-carrier protein (R12428, EC 2.3.1.181). Catalysed by lipoyl(octanoyl) transferase: TQ38_003675.
(4) [Glycine cleavage system H]-N6-octanoyl-L-lysine <=> Dihydrolipoylprotein. [Glycine cleavage system H]-N6-octanoyl-L-lysine + [Fe-S] cluster scaffold protein carrying a [4Fe-4S]2+ cluster + 2 S-Adenosyl-L-methionine + 2 Reduced [2Fe-2S] ferredoxin + 8 H+ <=> Dihydrolipoylprotein + [Fe-S] cluster scaffold protein + 2 Hydrogen sulfide + 4 Fe2+ + 2 L-Methionine + 2 5'-Deoxyadenosine + 2 Oxidized [2Fe-2S] ferredoxin (R12424, EC 2.8.1.8). Catalysed by lipoyl synthase: lipA.

[Guanine ribonucleotide degradation, GMP => Urate (module M00959, complete in this genome)]
(1) GMP <=> Guanosine. GMP + H2O <=> Guanosine + Orthophosphate (R01227, EC 3.1.3.5). Catalysed by 5'-nucleotidase: TQ38_015615; 5'/3'-nucleotidase: TQ38_006145.
(2) Guanosine <=> Guanine. Guanosine + Orthophosphate <=> Guanine + alpha-D-Ribose 1-phosphate (R02147, EC 2.4.2.1). Catalysed by purine-nucleoside/S-methyl-5'-thioadenosine phosphorylase / adenosine deaminase: pgeF.
(3) Guanine <=> Xanthine. Guanine + H2O <=> Xanthine + Ammonia (R01676, EC 3.5.4.3). Catalysed by guanine deaminase: guaD (TQ38_012735).
(4) Xanthine <=> Urate. Reaction R02103 (TQ38_004935, TQ38_012825, TQ38_004930, TQ38_012830, xdhA, xdhB, TQ38_004925, TQ38_012835), as in step 7 of module M00958.

[Zeaxanthin biosynthesis, lycopene => beta-carotene => zeaxanthin (module M01045, complete in this genome)]
(1) Lycopene <=> gamma-Carotene (R05341, EC 5.5.1.19). Catalysed by lycopene beta-cyclase: crtY (TQ38_003990).
(2) gamma-Carotene <=> beta-Carotene (R03824, EC 5.5.1.19). Catalysed by lycopene beta-cyclase: crtY.
(3) beta-Carotene => beta-Cryptoxanthin. beta-Carotene + 2 Reduced ferredoxin + H+ + Oxygen <=> beta-Cryptoxanthin + 2 Oxidized ferredoxin + H2O (R07558, EC 1.14.15.24). Catalysed by beta-carotene 3-hydroxylase: TQ38_004250.
(4) beta-Cryptoxanthin => Zeaxanthin. beta-Cryptoxanthin + 2 Reduced ferredoxin + H+ + Oxygen <=> Zeaxanthin + 2 Oxidized ferredoxin + H2O (R07559, EC 1.14.15.24). Catalysed by beta-carotene 3-hydroxylase: TQ38_004250.

[Serine biosynthesis, glycerate-3P => serine (module M00020, complete in this genome)]
(1) 3-Phospho-D-glycerate <=> 3-Phosphonooxypyruvate. 3-Phospho-D-glycerate + NAD+ <=> 3-Phosphonooxypyruvate + NADH + H+ (R01513, EC 1.1.1.95). Catalysed by D-3-phosphoglycerate dehydrogenase / 2-oxoglutarate reductase: TQ38_006000.
(2) 3-Phosphonooxypyruvate <=> O-Phospho-L-serine. O-Phospho-L-serine + 2-Oxoglutarate <=> 3-Phosphonooxypyruvate + L-Glutamate (R04173, EC 2.6.1.52). Catalysed by phosphoserine aminotransferase: TQ38_005995.
(3) O-Phospho-L-serine <=> L-Serine. O-Phospho-L-serine + H2O <=> L-Serine + Orthophosphate (R00582, EC 3.1.3.3). Catalysed by phosphoserine phosphatase: serB (TQ38_010170).

[Phenylalanine biosynthesis, chorismate => phenylpyruvate => phenylalanine (module M00024, complete in this genome)]
(1) Chorismate <=> Prephenate (R01715, EC 5.4.99.5). Catalysed by chorismate mutase: TQ38_007050.
(2) Prephenate <=> Phenylpyruvate. Prephenate <=> Phenylpyruvate + H2O + CO2 (R01373, EC 4.2.1.51). Catalysed by prephenate dehydratase: TQ38_001640.
(3) Phenylpyruvate <=> L-Phenylalanine. L-Phenylalanine + 2-Oxoglutarate <=> Phenylpyruvate + L-Glutamate (R00694, EC 2.6.1.1, 2.6.1.57, 2.6.1.9). Catalysed by aspartate aminotransferase: TQ38_015865; histidinol-phosphate aminotransferase: TQ38_014595; aromatic-amino-acid transaminase: TQ38_012910.

[Tyrosine biosynthesis, chorismate => arogenate => tyrosine (module M00040, complete in this genome)]
(1) Chorismate <=> Prephenate. Reaction R01715 (TQ38_007050), as in step 1 of module M00024.
(2) Prephenate <=> L-Arogenate. Oxaloacetate + L-Arogenate <=> L-Aspartate + Prephenate (R01731, EC 2.6.1.57). Catalysed by aromatic-amino-acid transaminase: TQ38_012910.
(3) L-Arogenate <=> L-Tyrosine. L-Arogenate + NAD+ <=> L-Tyrosine + CO2 + NADH + H+ (R00732, EC 1.3.1.43). Catalysed by cyclohexadieny/prephenate dehydrogenase: TQ38_014600.

[Proline biosynthesis, glutamate => proline (module M00015, complete in this genome)]
(1) L-Glutamate <=> L-Glutamyl 5-phosphate. ATP + L-Glutamate <=> ADP + L-Glutamyl 5-phosphate (R00239, EC 2.7.2.11). Catalysed by glutamate 5-kinase: TQ38_013780.
(2) L-Glutamyl 5-phosphate <=> L-Glutamate 5-semialdehyde. L-Glutamate 5-semialdehyde + Orthophosphate + NADP+ <=> L-Glutamyl 5-phosphate + NADPH + H+ (R03313, EC 1.2.1.41). Catalysed by glutamate-5-semialdehyde dehydrogenase: TQ38_000445.
(3) L-Glutamate 5-semialdehyde <=> (S)-1-Pyrroline-5-carboxylate. L-Glutamate 5-semialdehyde <=> (S)-1-Pyrroline-5-carboxylate + H2O (R03314). Non-enzymatic.
(4) (S)-1-Pyrroline-5-carboxylate <=> L-Proline. L-Proline + NADP+ <=> (S)-1-Pyrroline-5-carboxylate + NADPH + H+ (R01251, EC 1.5.1.2). Catalysed by pyrroline-5-carboxylate reductase: TQ38_013805.

[Propanoyl-CoA metabolism, propanoyl-CoA => succinyl-CoA (module M00741, complete in this genome)]
(1) Propanoyl-CoA <=> (S)-Methylmalonyl-CoA. ATP + Propanoyl-CoA + HCO3- <=> ADP + Orthophosphate + (S)-Methylmalonyl-CoA (R01859, EC 6.4.1.3). Catalysed by propionyl-CoA carboxylase alpha subunit: TQ38_011155; propionyl-CoA carboxylase beta subunit: TQ38_011185.
(2) (S)-Methylmalonyl-CoA <=> (R)-Methylmalonyl-CoA. (R)-Methylmalonyl-CoA <=> (S)-Methylmalonyl-CoA (R02765, EC 5.1.99.1). Catalysed by methylmalonyl-CoA/ethylmalonyl-CoA epimerase: mce (TQ38_011175).
(3) (R)-Methylmalonyl-CoA <=> Succinyl-CoA (R00833, EC 5.4.99.2). Catalysed by methylmalonyl-CoA mutase: TQ38_011170.

[UDP-Glc biosynthesis, Glc => UDP-Glc (module M00549, complete in this genome)]
(1) alpha-D-Glucose <=> alpha-D-Glucose 6-phosphate. ATP + alpha-D-Glucose <=> ADP + alpha-D-Glucose 6-phosphate (R01786, EC 2.7.1.2). Catalysed by glucokinase: TQ38_014110.
(2) alpha-D-Glucose 6-phosphate <=> D-Glucose 1-phosphate. D-Glucose 1-phosphate <=> alpha-D-Glucose 6-phosphate (R00959, EC 5.4.2.2). Catalysed by phosphoglucomutase: TQ38_011385.
(3) D-Glucose 1-phosphate <=> UDP-glucose. UTP + D-Glucose 1-phosphate <=> Diphosphate + UDP-glucose (R00289, EC 2.7.7.9). Catalysed by UTP--glucose-1-phosphate uridylyltransferase: TQ38_000820.

[Pyruvate oxidation, pyruvate => acetyl-CoA (module M00307, complete in this genome)]
(1) Pyruvate + Thiamin diphosphate => 2-(alpha-Hydroxyethyl)thiamine diphosphate. Pyruvate + Thiamin diphosphate <=> 2-(alpha-Hydroxyethyl)thiamine diphosphate + CO2 (R00014, EC 1.2.4.1, 2.2.1.6). Catalysed by pyruvate dehydrogenase E1 component subunit alpha: pdhA (TQ38_009540); pyruvate dehydrogenase E1 component subunit beta: TQ38_009535; acetolactate synthase I/II/III large subunit: TQ38_008020, ilvB, TQ38_015260, TQ38_019610; acetolactate synthase I/III small subunit: TQ38_010185.
(2) 2-(alpha-Hydroxyethyl)thiamine diphosphate + Enzyme N6-(lipoyl)lysine <=> [Dihydrolipoyllysine-residue acetyltransferase] S-acetyldihydrolipoyllysine + Thiamin diphosphate (R03270, EC 1.2.4.1). Catalysed by pyruvate dehydrogenase E1 component subunit alpha: pdhA; pyruvate dehydrogenase E1 component subunit beta: TQ38_009535.
(3) [Dihydrolipoyllysine-residue acetyltransferase] S-acetyldihydrolipoyllysine => Acetyl-CoA + Enzyme N6-(dihydrolipoyl)lysine. Acetyl-CoA + Enzyme N6-(dihydrolipoyl)lysine <=> CoA + [Dihydrolipoyllysine-residue acetyltransferase] S-acetyldihydrolipoyllysine (R02569, EC 2.3.1.12). Catalysed by pyruvate dehydrogenase E2 component (dihydrolipoyllysine-residue acetyltransferase): TQ38_005855, TQ38_009610, TQ38_017205.
- Alternative to steps 1-3: Pyruvate <=> Acetyl-CoA. Pyruvate + CoA + NAD+ <=> Acetyl-CoA + CO2 + NADH + H+ (R00209, EC 1.2.1.104). Catalysed by pyruvate dehydrogenase E1 component subunit alpha: pdhA; pyruvate dehydrogenase E1 component subunit beta: TQ38_009535; dihydrolipoyl dehydrogenase: lpdA; pyruvate dehydrogenase E2 component (dihydrolipoyllysine-residue acetyltransferase): TQ38_005855, TQ38_009610, TQ38_017205. Alternatively: 2 Reduced ferredoxin + Acetyl-CoA + CO2 + 2 H+ <=> 2 Oxidized ferredoxin + Pyruvate + CoA (R01196, EC 1.2.7.11). Catalysed by 2-oxoglutarate/2-oxoacid ferredoxin oxidoreductase subunit alpha: TQ38_010605; 2-oxoglutarate/2-oxoacid ferredoxin oxidoreductase subunit beta: TQ38_010600.
(4) Enzyme N6-(dihydrolipoyl)lysine <=> Enzyme N6-(lipoyl)lysine. Reaction R07618 (lpdA), as in step 6 of module M00009.

[Phosphatidylethanolamine (PE) biosynthesis, PA => PS => PE (module M00093, complete in this genome)]
(1) Phosphatidate <=> CDP-diacylglycerol. CTP + Phosphatidate <=> Diphosphate + CDP-diacylglycerol (R01799, EC 2.7.7.41). Catalysed by phosphatidate cytidylyltransferase: TQ38_012130.
(2) CDP-diacylglycerol <=> Phosphatidylserine. CDP-diacylglycerol + L-Serine <=> CMP + Phosphatidylserine (R01800, EC 2.7.8.8). Catalysed by CDP-diacylglycerol---serine O-phosphatidyltransferase: pssA (TQ38_012170).
(3) Phosphatidylserine <=> Phosphatidylethanolamine. Phosphatidylserine <=> Phosphatidylethanolamine + CO2 (R02055, EC 4.1.1.65). Catalysed by phosphatidylserine decarboxylase: TQ38_012175.

[Arginine biosynthesis, ornithine => arginine (module M00844, complete in this genome)]
(1) Carbamoyl phosphate + L-Ornithine <=> L-Citrulline. Carbamoyl phosphate + L-Ornithine <=> Orthophosphate + L-Citrulline (R01398, EC 2.1.3.3). Catalysed by ornithine carbamoyltransferase: argF (TQ38_016075).
(2) L-Citrulline + L-Aspartate <=> N-(L-Arginino)succinate. ATP + L-Citrulline + L-Aspartate <=> AMP + Diphosphate + N-(L-Arginino)succinate (R01954, EC 6.3.4.5). Catalysed by argininosuccinate synthase: TQ38_012720.
(3) N-(L-Arginino)succinate <=> L-Arginine + Fumarate. N-(L-Arginino)succinate <=> Fumarate + L-Arginine (R01086, EC 4.3.2.1). Catalysed by argininosuccinate lyase: argH (TQ38_015180).

[GDP-Man biosynthesis, Fru-6P => GDP-Man (module M01000, complete in this genome)]
(1) D-Fructose 6-phosphate <=> D-Mannose 6-phosphate. D-Mannose 6-phosphate <=> D-Fructose 6-phosphate (R00772, EC 5.3.1.8). Catalysed by mannose-6-phosphate isomerase: TQ38_003090, TQ38_006020, TQ38_029030.
(2) D-Mannose 6-phosphate <=> D-Mannose 1-phosphate (R01818, EC 5.4.2.8). Catalysed by phosphomannomutase: TQ38_016220.
(3) D-Mannose 1-phosphate <=> GDP-mannose. GTP + D-Mannose 1-phosphate <=> Diphosphate + GDP-mannose (R00885, EC 2.7.7.13). Catalysed by mannose-1-phosphate guanylyltransferase: TQ38_003085, TQ38_006015, TQ38_029020.

[Cysteine biosynthesis, serine => cysteine (module M00021, complete in this genome)]
(1) L-Serine <=> O-Acetyl-L-serine. L-Serine + Acetyl-CoA <=> O-Acetyl-L-serine + CoA (R00586, EC 2.3.1.30). Catalysed by serine O-acetyltransferase: TQ38_007300.
(2) O-Acetyl-L-serine + Hydrogen sulfide <=> L-Cysteine. O-Acetyl-L-serine + Hydrogen sulfide <=> L-Cysteine + Acetate (R00897, EC 2.5.1.47). Catalysed by cysteine synthase: cysK (TQ38_009815), TQ38_013915.

[Glutathione biosynthesis, glutamate => glutathione (module M00118, complete in this genome)]
(1) L-Glutamate <=> gamma-L-Glutamyl-L-cysteine. ATP + L-Glutamate + L-Cysteine <=> ADP + Orthophosphate + gamma-L-Glutamyl-L-cysteine (R00894, EC 6.3.2.2). Catalysed by glutamate---cysteine ligase: TQ38_014935.
(2) gamma-L-Glutamyl-L-cysteine <=> Glutathione. ATP + gamma-L-Glutamyl-L-cysteine + Glycine <=> ADP + Orthophosphate + Glutathione (R00497, EC 6.3.2.3). Catalysed by glutathione synthase: TQ38_009725.
